# Biosynthesis of cofactors - Desulfosporosinus acidiphilus
KEGG pathway dai01240
Organism: Desulfosporosinus acidiphilus (Prokaryotes > Bacteria > Clostridia > Desulfosporosinus)
The steps and any description are KEGG's general ones. This genome's genes are matched to them by orthology.
Class: Pathway map

Pyrimidine ribonucleotide biosynthesis, UMP => UDP/UTP,CDP/CTP (module M00052, complete in this genome):
1. UMP <=> UDP. ATP + UMP <=> ADP + UDP (R00158, EC 2.7.4.22). Catalysed by uridylate kinase: Desaci_3558.
2. UDP <=> UTP. ATP + UDP <=> ADP + UTP (R00156, EC 2.7.4.6). Catalysed by nucleoside-diphosphate kinase: Desaci_0078.
3. UTP => CTP. ATP + UTP + Ammonia <=> ADP + Orthophosphate + CTP (R00571, EC 6.3.4.2). Catalysed by CTP synthase: Desaci_4653. Alternatively: ATP + UTP + L-Glutamine + H2O <=> ADP + Orthophosphate + CTP + L-Glutamate (R00573, EC 6.3.4.2). Catalysed by CTP synthase: Desaci_4653.
4. CTP <=> CDP. ATP + CDP <=> ADP + CTP (R00570, EC 2.7.4.6). Catalysed by nucleoside-diphosphate kinase: Desaci_0078.

NAD biosynthesis, aspartate => quinolinate => NAD (module M00115, complete in this genome):
1. L-Aspartate => Iminoaspartate. L-Aspartate + Oxygen <=> Iminoaspartate + Hydrogen peroxide (R00481, EC 1.4.3.16). Catalysed by L-aspartate oxidase: Desaci_1884.
2. Iminoaspartate => Quinolinate. Quinolinate + 2 H2O + Orthophosphate <=> Iminoaspartate + Glycerone phosphate (R04292, EC 2.5.1.72). Catalysed by quinolinate synthase: Desaci_1882.
3. Quinolinate => Nicotinate D-ribonucleotide. Nicotinate D-ribonucleotide + Diphosphate + CO2 <=> Quinolinate + 5-Phospho-alpha-D-ribose 1-diphosphate (R03348, EC 2.4.2.19). Catalysed by nicotinate-nucleotide pyrophosphorylase (carboxylating): Desaci_1883.
4. Nicotinate D-ribonucleotide => Deamino-NAD+. ATP + Nicotinate D-ribonucleotide <=> Diphosphate + Deamino-NAD+ (R03005, EC 2.7.7.18). Catalysed by nicotinate-nucleotide adenylyltransferase: Desaci_4053.
5. Deamino-NAD+ => NAD+. ATP + Deamino-NAD+ + Ammonia <=> AMP + Diphosphate + NAD+ (R00189, EC 6.3.1.5). Catalysed by NAD+ synthase: Desaci_0540.

Pantothenate biosynthesis, valine/L-aspartate => pantothenate (module M00119, complete in this genome):
1. L-Valine <=> 3-Methyl-2-oxobutanoic acid. L-Valine + 2-Oxoglutarate <=> 3-Methyl-2-oxobutanoic acid + L-Glutamate (R01214, EC 2.6.1.42). Catalysed by branched-chain amino acid aminotransferase: Desaci_3255.
2. 3-Methyl-2-oxobutanoic acid => 2-Dehydropantoate. 5,10-Methylenetetrahydrofolate + 3-Methyl-2-oxobutanoic acid + H2O <=> Tetrahydrofolate + 2-Dehydropantoate (R01226, EC 2.1.2.11). Catalysed by 3-methyl-2-oxobutanoate hydroxymethyltransferase: Desaci_2174, Desaci_3080.
3. 2-Dehydropantoate => (R)-Pantoate. (R)-Pantoate + NADP+ <=> 2-Dehydropantoate + NADPH + H+ (R02472, EC 1.1.1.169). Catalysed by 2-dehydropantoate 2-reductase: Desaci_0332, Desaci_1095.
4. New starting compound: L-Aspartate => beta-Alanine. L-Aspartate <=> beta-Alanine + CO2 (R00489, EC 4.1.1.11). Catalysed by aspartate 1-decarboxylase: Desaci_0087.
5. (R)-Pantoate + beta-Alanine => Pantothenate. ATP + (R)-Pantoate + beta-Alanine <=> AMP + Diphosphate + Pantothenate (R02473, EC 6.3.2.1). Catalysed by pantoate--beta-alanine ligase: Desaci_0086.

Coenzyme A biosynthesis, pantothenate => CoA (module M00120, complete in this genome):
1. Pantothenate => D-4'-Phosphopantothenate. ATP + Pantothenate <=> ADP + D-4'-Phosphopantothenate (R03018, EC 2.7.1.33). Catalysed by type III pantothenate kinase: Desaci_0090.
2. D-4'-Phosphopantothenate => (R)-4'-Phosphopantothenoyl-L-cysteine. CTP + D-4'-Phosphopantothenate + L-Cysteine <=> CMP + Diphosphate + (R)-4'-Phosphopantothenoyl-L-cysteine (R04231, EC 6.3.2.5). Catalysed by phosphopantothenoylcysteine decarboxylase / phosphopantothenate---cysteine ligase: Desaci_3695.
3. (R)-4'-Phosphopantothenoyl-L-cysteine => Pantetheine 4'-phosphate. (R)-4'-Phosphopantothenoyl-L-cysteine <=> Pantetheine 4'-phosphate + CO2 (R03269, EC 4.1.1.36). Catalysed by phosphopantothenoylcysteine decarboxylase / phosphopantothenate---cysteine ligase: Desaci_3695.
4. Pantetheine 4'-phosphate => Dephospho-CoA. ATP + Pantetheine 4'-phosphate <=> Diphosphate + Dephospho-CoA (R03035, EC 2.7.7.3). Catalysed by pantetheine-phosphate adenylyltransferase: Desaci_1769.
5. Dephospho-CoA => CoA. ATP + Dephospho-CoA <=> ADP + CoA (R00130, EC 2.7.1.24). Catalysed by dephospho-CoA kinase: Desaci_3284.

Adenine ribonucleotide biosynthesis, IMP => ADP,ATP (module M00049, complete in this genome):
1. IMP => N6-(1,2-Dicarboxyethyl)-AMP. GTP + IMP + L-Aspartate <=> GDP + Orthophosphate + N6-(1,2-Dicarboxyethyl)-AMP (R01135, EC 6.3.4.4). Catalysed by adenylosuccinate synthase: Desaci_4686.
2. N6-(1,2-Dicarboxyethyl)-AMP => AMP. N6-(1,2-Dicarboxyethyl)-AMP <=> Fumarate + AMP (R01083, EC 4.3.2.2). Catalysed by adenylosuccinate lyase: Desaci_0866, Desaci_4687.
3. AMP => ADP. ATP + AMP <=> 2 ADP (R00127, EC 2.7.4.3). Catalysed by adenylate kinase: Desaci_0511.
4. ADP => ATP. ATP + NDP <=> ADP + Nucleoside triphosphate (R00331, EC 2.7.4.6). Catalysed by nucleoside-diphosphate kinase: Desaci_0078.

C1-unit interconversion, prokaryotes (module M00140, complete in this genome):
1. Tetrahydrofolate => 5,10-Methylenetetrahydrofolate. 5,10-Methylenetetrahydrofolate + Glycine + H2O <=> Tetrahydrofolate + L-Serine (R00945, EC 2.1.2.1). Catalysed by glycine hydroxymethyltransferase: Desaci_4637.
2. 5,10-Methylenetetrahydrofolate <=> 5,10-Methenyltetrahydrofolate. 5,10-Methylenetetrahydrofolate + NADP+ <=> 5,10-Methenyltetrahydrofolate + NADPH (R01220, EC 1.5.1.5). Catalysed by methylenetetrahydrofolate dehydrogenase (NADP+) / methenyltetrahydrofolate cyclohydrolase: Desaci_2520, Desaci_3339.
3. 5,10-Methenyltetrahydrofolate <=> 10-Formyltetrahydrofolate. 5,10-Methenyltetrahydrofolate + H2O <=> 10-Formyltetrahydrofolate + H+ (R01655, EC 3.5.4.9). Catalysed by methylenetetrahydrofolate dehydrogenase (NADP+) / methenyltetrahydrofolate cyclohydrolase: Desaci_2520, Desaci_3339; methenyltetrahydrofolate cyclohydrolase: Desaci_3338, Desaci_4228.
4. 10-Formyltetrahydrofolate => Tetrahydrofolate. Tetrahydrofolate + Formate + ATP <=> ADP + Orthophosphate + 10-Formyltetrahydrofolate (R00943, EC 6.3.4.3). Catalysed by formate--tetrahydrofolate ligase: Desaci_0075, Desaci_2786.

Heme biosynthesis, archaea, siroheme => heme (module M00847, complete in this genome):
1. Siroheme => 12,18-Didecarboxysiroheme. Siroheme <=> 12,18-Didecarboxysiroheme + 2 CO2 (R12000, EC 4.1.1.111). Catalysed by siroheme decarboxylase: Desaci_1936.
2. 12,18-Didecarboxysiroheme <=> Fe-coproporphyrin III (R12001). Catalysed by Fe-coproporphyrin III synthase: Desaci_1933.
3. Fe-coproporphyrin III => Heme. Fe-coproporphyrin III + 2 S-Adenosyl-L-methionine <=> Heme + 2 CO2 + 2 5'-Deoxyadenosine + 2 L-Methionine (R12002, EC 1.3.98.6). Catalysed by AdoMet-dependent heme synthase: Desaci_1002.

Cobalamin biosynthesis, anaerobic, uroporphyrinogen III => sirohydrochlorin => cobyrinate a,c-diamide (module M00924, partly present):
1. Uroporphyrinogen III => Precorrin 2. 2 S-Adenosyl-L-methionine + Uroporphyrinogen III <=> 2 S-Adenosyl-L-homocysteine + Precorrin 2 (R03194, EC 2.1.1.107). Catalysed by uroporphyrinogen III methyltransferase / synthase: Desaci_1932.
2. Precorrin 2 => Sirohydrochlorin. Precorrin 2 + NAD+ <=> Sirohydrochlorin + NADH + H+ (R03947, EC 1.3.1.76). Catalysed by precorrin-2 dehydrogenase: Desaci_1929.
3. Sirohydrochlorin => Cobalt-sirohydrochlorin. Reaction R05807. No gene is listed for this step.
4. Cobalt-sirohydrochlorin => Cobalt-factor III. Cobalt-sirohydrochlorin + S-Adenosyl-L-methionine <=> Cobalt-factor III + S-Adenosyl-L-homocysteine (R05808, EC 2.1.1.151). Catalysed by precorrin-2/cobalt-factor-2 C20-methyltransferase: Desaci_2435.
5. Cobalt-factor III => Cobalt-precorrin 4. S-Adenosyl-L-methionine + Cobalt-factor III + Reduced acceptor <=> S-Adenosyl-L-homocysteine + Cobalt-precorrin 4 + Acceptor (R11580, EC 2.1.1.272). Catalysed by precorrin-3B C17-methyltransferase / cobalt-factor III methyltransferase: Desaci_2438.
6. Cobalt-precorrin 4 => Cobalt-precorrin 5A. Cobalt-precorrin 4 + S-Adenosyl-L-methionine <=> Cobalt-precorrin 5A + S-Adenosyl-L-homocysteine (R05810, EC 2.1.1.271). Catalysed by precorrin-4/cobalt-precorrin-4 C11-methyltransferase: Desaci_2436.
7. Cobalt-precorrin 5A => Cobalt-precorrin 5B. Cobalt-precorrin 5A + H2O <=> Cobalt-precorrin 5B + Acetaldehyde (R07772, EC 3.7.1.12). Catalysed by cobalt-precorrin 5A hydrolase: Desaci_2437.
8. Cobalt-precorrin 5B => Cobalt-precorrin 6. Cobalt-precorrin 5B + S-Adenosyl-L-methionine <=> Cobalt-precorrin 6 + S-Adenosyl-L-homocysteine (R07773, EC 2.1.1.195). Catalysed by cobalt-precorrin-5B (C1)-methyltransferase: Desaci_2432.
9. Cobalt-precorrin 6 => Cobalt-dihydro-precorrin 6. Cobalt-precorrin 6 + NADH + H+ <=> Cobalt-dihydro-precorrin 6 + NAD+ (R05812, EC 1.3.1.106). Catalysed by precorrin-6A/cobalt-precorrin-6A reductase: Desaci_0752, Desaci_2439.
10. Cobalt-dihydro-precorrin 6 => Cobalt-precorrin 7. Cobalt-dihydro-precorrin 6 + S-Adenosyl-L-methionine <=> Cobalt-precorrin 7 + S-Adenosyl-L-homocysteine + CO2 (R07774, EC 2.1.1.196). Catalysed by precorrin-6B C5,15-methyltransferase / cobalt-precorrin-6B C5,C15-methyltransferase: Desaci_2434.
11. Cobalt-precorrin 7 => Cobalt-precorrin 8. Cobalt-precorrin 7 + S-Adenosyl-L-methionine <=> Cobalt-precorrin 8 + S-Adenosyl-L-homocysteine (R07775, EC 2.1.1.289). Catalysed by precorrin-6B C5,15-methyltransferase / cobalt-precorrin-6B C5,C15-methyltransferase: Desaci_2434.
12. Cobalt-precorrin 8 <=> Cobyrinate (R05814, EC 5.4.99.60). Catalysed by precorrin-8X/cobalt-precorrin-8 methylmutase: Desaci_2441.
13. Cobyrinate => Cob(II)yrinate a,c diamide. Cobyrinate + 2 L-Glutamine + 2 ATP + 2 H2O <=> Cob(II)yrinate a,c diamide + 2 L-Glutamate + 2 ADP + 2 Orthophosphate (R05815, EC 6.3.5.11). Catalysed by cobyrinic acid a,c-diamide synthase: Desaci_2444, Desaci_3002.

Cobalamin biosynthesis, cobyrinate a,c-diamide => cobalamin (module M00122, partly present):
1. Cob(II)yrinate a,c diamide => Adenosyl cobyrinate a,c diamide. 2 ATP + 2 Cob(II)yrinate a,c diamide + [Reduced NADPH---hemoprotein reductase] <=> 2 Triphosphate + 2 Adenosyl cobyrinate a,c diamide + [Oxidized NADPH---hemoprotein reductase] (R12184, EC 2.5.1.17). Catalysed by cob(I)alamin adenosyltransferase: Desaci_2445, Desaci_2816, Desaci_3103.
2. Adenosyl cobyrinate a,c diamide => Adenosyl cobyrinate hexaamide. Adenosyl cobyrinate a,c diamide + 4 L-Glutamine + 4 ATP + 4 H2O <=> Adenosyl cobyrinate hexaamide + 4 L-Glutamate + 4 Orthophosphate + 4 ADP (R05225, EC 6.3.5.10). Catalysed by adenosylcobyric acid synthase: Desaci_2442.
3. Adenosyl cobyrinate hexaamide => Adenosyl cobinamide. ATP + Adenosyl cobyrinate hexaamide + (R)-1-Aminopropan-2-ol <=> ADP + Orthophosphate + Adenosyl cobinamide (R07302, EC 6.3.1.10). Catalysed by adenosylcobinamide-phosphate synthase: Desaci_2443.
4. Adenosyl cobinamide => Adenosyl cobinamide phosphate. Adenosyl cobinamide + ATP <=> Adenosyl cobinamide phosphate + ADP (R05221, EC 2.7.1.156). Catalysed by adenosylcobinamide kinase / adenosylcobinamide-phosphate guanylyltransferase: Desaci_2197. Alternatively: Adenosyl cobinamide + GTP <=> Adenosyl cobinamide phosphate + GDP (R06558, EC 2.7.1.156). Catalysed by adenosylcobinamide kinase / adenosylcobinamide-phosphate guanylyltransferase: Desaci_2197.
Alternative to steps 3-4: Adenosyl cobyrinate hexaamide => Adenosyl cobinamide phosphate. Adenosyl cobyrinate hexaamide + D-1-Aminopropan-2-ol O-phosphate + ATP <=> Adenosyl cobinamide phosphate + ADP + Orthophosphate (R06529, EC 6.3.1.10). Catalysed by adenosylcobinamide-phosphate synthase: Desaci_2443.
5. Adenosyl cobinamide phosphate => Adenosine-GDP-cobinamide. Adenosyl cobinamide phosphate + GTP <=> Adenosine-GDP-cobinamide + Diphosphate (R05222, EC 2.7.7.62). Catalysed by adenosylcobinamide kinase / adenosylcobinamide-phosphate guanylyltransferase: Desaci_2197.
6. New starting compound: Dimethylbenzimidazole => N1-(5-Phospho-alpha-D-ribosyl)-5,6-dimethylbenzimidazole. Nicotinate D-ribonucleotide + Dimethylbenzimidazole <=> Nicotinate + N1-(5-Phospho-alpha-D-ribosyl)-5,6-dimethylbenzimidazole + H+ (R04148, EC 2.4.2.21). Catalysed by nicotinate-nucleotide--dimethylbenzimidazole phosphoribosyltransferase: Desaci_3410.
7. N1-(5-Phospho-alpha-D-ribosyl)-5,6-dimethylbenzimidazole => alpha-Ribazole. Reaction R04594. No gene is listed for this step.
8. Adenosine-GDP-cobinamide + alpha-Ribazole => Cobamide coenzyme. Cobamide coenzyme + GMP <=> Adenosine-GDP-cobinamide + alpha-Ribazole (R05223, EC 2.7.8.26). Catalysed by adenosylcobinamide-GDP ribazoletransferase: Desaci_2196.

Riboflavin biosynthesis, plants and bacteria, GTP => riboflavin/FMN/FAD (module M00125, partly present):
1. GTP => 2,5-Diamino-6-(5-phospho-D-ribosylamino)pyrimidin-4(3H)-one. GTP + 4 H2O <=> Formate + 2,5-Diamino-6-(5-phospho-D-ribosylamino)pyrimidin-4(3H)-one + 2 Orthophosphate (R00425, EC 3.5.4.25). Catalysed by 3,4-dihydroxy 2-butanone 4-phosphate synthase / GTP cyclohydrolase II: Desaci_2982.
2. 2,5-Diamino-6-(5-phospho-D-ribosylamino)pyrimidin-4(3H)-one => 5-Amino-6-(5'-phosphoribosylamino)uracil. 2,5-Diamino-6-(5-phospho-D-ribosylamino)pyrimidin-4(3H)-one + H2O <=> 5-Amino-6-(5'-phosphoribosylamino)uracil + Ammonia (R03459, EC 3.5.4.26). Catalysed by diaminohydroxyphosphoribosylaminopyrimidine deaminase / 5-amino-6-(5-phosphoribosylamino)uracil reductase: Desaci_2980.
3. 5-Amino-6-(5'-phosphoribosylamino)uracil => 5-Amino-6-(5'-phospho-D-ribitylamino)uracil. 5-Amino-6-(5'-phospho-D-ribitylamino)uracil + NADP+ <=> 5-Amino-6-(5'-phosphoribosylamino)uracil + NADPH + H+ (R03458, EC 1.1.1.193). Catalysed by diaminohydroxyphosphoribosylaminopyrimidine deaminase / 5-amino-6-(5-phosphoribosylamino)uracil reductase: Desaci_2980.
4. 5-Amino-6-(5'-phospho-D-ribitylamino)uracil => 5-Amino-6-(1-D-ribitylamino)uracil. Reaction R07280. No gene is listed for this step.
5. New starting compound: D-Ribulose 5-phosphate => L-3,4-Dihydroxybutan-2-one 4-phosphate. D-Ribulose 5-phosphate <=> L-3,4-Dihydroxybutan-2-one 4-phosphate + Formate (R07281, EC 4.1.99.12). Catalysed by 3,4-dihydroxy 2-butanone 4-phosphate synthase / GTP cyclohydrolase II: Desaci_2982.
6. 5-Amino-6-(1-D-ribitylamino)uracil + L-3,4-Dihydroxybutan-2-one 4-phosphate => 6,7-Dimethyl-8-(D-ribityl)lumazine. 5-Amino-6-(1-D-ribitylamino)uracil + L-3,4-Dihydroxybutan-2-one 4-phosphate <=> 6,7-Dimethyl-8-(D-ribityl)lumazine + 2 H2O + Orthophosphate (R04457, EC 2.5.1.78). Catalysed by 6,7-dimethyl-8-ribityllumazine synthase: Desaci_2983.
7. 6,7-Dimethyl-8-(D-ribityl)lumazine => Riboflavin. 2 6,7-Dimethyl-8-(D-ribityl)lumazine <=> Riboflavin + 5-Amino-6-(1-D-ribitylamino)uracil (R00066, EC 2.5.1.9). Catalysed by riboflavin synthase: Desaci_2981.
8. Riboflavin => FMN. ATP + Riboflavin <=> ADP + FMN (R00549, EC 2.7.1.26). Catalysed by riboflavin kinase / FMN adenylyltransferase: Desaci_3540.
9. FMN => FAD. ATP + FMN <=> Diphosphate + FAD (R00161, EC 2.7.7.2). Catalysed by riboflavin kinase / FMN adenylyltransferase: Desaci_3540.

Cobalamin biosynthesis, aerobic, uroporphyrinogen III => precorrin 2 => cobyrinate a,c-diamide (module M00925, partly present):
1. Uroporphyrinogen III => Precorrin 2. Reaction R03194 (Desaci_1932), as in step 1 of module M00924.
2. Precorrin 2 => Precorrin 3A. S-Adenosyl-L-methionine + Precorrin 2 <=> S-Adenosyl-L-homocysteine + Precorrin 3A + H+ (R03948, EC 2.1.1.130). Catalysed by precorrin-2/cobalt-factor-2 C20-methyltransferase: Desaci_2435.
3. Precorrin 3A => Precorrin 3B. Reaction R05217. No gene is listed for this step.
4. Precorrin 3B => Precorrin 4. S-Adenosyl-L-methionine + Precorrin 3B <=> S-Adenosyl-L-homocysteine + Precorrin 4 (R05180, EC 2.1.1.131). Catalysed by precorrin-3B C17-methyltransferase / cobalt-factor III methyltransferase: Desaci_2438.
5. Precorrin 4 => Precorrin 5. S-Adenosyl-L-methionine + Precorrin 4 <=> S-Adenosyl-L-homocysteine + Precorrin 5 (R05181, EC 2.1.1.133). Catalysed by precorrin-4/cobalt-precorrin-4 C11-methyltransferase: Desaci_2436.
6. Precorrin 5 => Precorrin 6X. Reaction R05219. No gene is listed for this step.
7. Precorrin 6X => Precorrin 6Y. Precorrin 6Y + NADP+ <=> Precorrin 6X + NADPH + H+ (R05150, EC 1.3.1.54). Catalysed by precorrin-6A/cobalt-precorrin-6A reductase: Desaci_0752, Desaci_2439.
8. Precorrin 6Y => Precorrin 8X. 2 S-Adenosyl-L-methionine + Precorrin 6Y <=> 2 S-Adenosyl-L-homocysteine + Precorrin 8X + CO2 (R05149, EC 2.1.1.132). Catalysed by precorrin-6B C5,15-methyltransferase / cobalt-precorrin-6B C5,C15-methyltransferase: Desaci_2434.
9. Precorrin 8X <=> Hydrogenobyrinate (R05177, EC 5.4.99.61). Catalysed by precorrin-8X/cobalt-precorrin-8 methylmutase: Desaci_2441.
10. Hydrogenobyrinate => Hydrogenobyrinate a,c diamide. Hydrogenobyrinate + 2 L-Glutamine + 2 ATP + 2 H2O <=> Hydrogenobyrinate a,c diamide + 2 Orthophosphate + 2 L-Glutamate + 2 ADP (R05224, EC 6.3.5.9). Catalysed by cobyrinic acid a,c-diamide synthase: Desaci_2444, Desaci_3002.
11. Hydrogenobyrinate a,c diamide => Cob(II)yrinate a,c diamide. Reaction R05227. No gene is listed for this step.

Siroheme biosynthesis, glutamyl-tRNA => siroheme (module M00846, partly present):
1. L-Glutamyl-tRNA(Glu) => (S)-4-Amino-5-oxopentanoate. L-Glutamyl-tRNA(Glu) + NADPH + H+ <=> (S)-4-Amino-5-oxopentanoate + tRNA(Glu) + NADP+ (R04109, EC 1.2.1.70). Catalysed by glutamyl-tRNA reductase: Desaci_1930.
2. (S)-4-Amino-5-oxopentanoate => 5-Aminolevulinate. 5-Aminolevulinate <=> (S)-4-Amino-5-oxopentanoate (R02272, EC 5.4.3.8). Catalysed by glutamate-1-semialdehyde 2,1-aminomutase: Desaci_1937.
3. 5-Aminolevulinate => Porphobilinogen. 2 5-Aminolevulinate <=> Porphobilinogen + 2 H2O (R00036, EC 4.2.1.24). Catalysed by porphobilinogen synthase: Desaci_1934.
4. Porphobilinogen => Hydroxymethylbilane. 4 Porphobilinogen + H2O <=> Hydroxymethylbilane + 4 Ammonia (R00084, EC 2.5.1.61). Catalysed by hydroxymethylbilane synthase: Desaci_1931.
5. Hydroxymethylbilane => Uroporphyrinogen III. Hydroxymethylbilane <=> Uroporphyrinogen III + H2O (R03165, EC 4.2.1.75). Catalysed by uroporphyrinogen III methyltransferase / synthase: Desaci_1932.
6. Uroporphyrinogen III => Precorrin 2. Reaction R03194 (Desaci_1932), as in step 1 of module M00924.
7. Precorrin 2 => Sirohydrochlorin. Reaction R03947 (Desaci_1929), as in step 2 of module M00924.
8. Sirohydrochlorin => Siroheme. Reaction R02864. No gene is listed for this step.

Thiamine biosynthesis, prokaryotes, AIR (+ DXP/tyrosine) => TMP/TPP (module M00127, partly present):
1. Sulfur-carrier protein => Adenylyl-[sulfur-carrier protein]. Sulfur-carrier protein + ATP <=> Adenylyl-[sulfur-carrier protein] + Diphosphate (R07459, EC 2.7.7.73). Catalysed by sulfur carrier protein ThiS adenylyltransferase: Desaci_2489.
2. Adenylyl-[sulfur-carrier protein] => Thiocarboxy-[sulfur-carrier protein]. Reaction R07461. No gene is listed for this step.
3. New starting compound: L-Tyrosine => Iminoglycine. L-Tyrosine + S-Adenosyl-L-methionine + Reduced acceptor <=> Iminoglycine + 4-Cresol + 5'-Deoxyadenosine + L-Methionine + Acceptor (R10246, EC 4.1.99.19). Catalysed by 2-iminoacetate synthase: Desaci_0303, Desaci_2488.
4. 1-Deoxy-D-xylulose 5-phosphate + Iminoglycine + Thiocarboxy-[sulfur-carrier protein] => 2-[(2R,5Z)-2-Carboxy-4-methylthiazol-5(2H)-ylidene]ethyl phosphate. 1-Deoxy-D-xylulose 5-phosphate + Iminoglycine + Thiocarboxy-[sulfur-carrier protein] <=> 2-[(2R,5Z)-2-Carboxy-4-methylthiazol-5(2H)-ylidene]ethyl phosphate + Sulfur-carrier protein + 2 H2O (R10247, EC 2.8.1.10). Catalysed by thiazole synthase: Desaci_2487.
5. 2-[(2R,5Z)-2-Carboxy-4-methylthiazol-5(2H)-ylidene]ethyl phosphate => 2-(2-Carboxy-4-methylthiazol-5-yl)ethyl phosphate. Reaction R09977. No gene is listed for this step.
6. New starting compound: Aminoimidazole ribotide => 4-Amino-2-methyl-5-(phosphooxymethyl)pyrimidine. Aminoimidazole ribotide + S-Adenosyl-L-methionine <=> 4-Amino-2-methyl-5-(phosphooxymethyl)pyrimidine + 5'-Deoxyadenosine + L-Methionine + Formate + CO (R03472, EC 4.1.99.17). Catalysed by phosphomethylpyrimidine synthase: Desaci_2485.
7. 4-Amino-2-methyl-5-(phosphooxymethyl)pyrimidine => 4-Amino-5-hydroxymethyl-2-methylpyrimidine diphosphate. ATP + 4-Amino-2-methyl-5-(phosphooxymethyl)pyrimidine <=> ADP + 4-Amino-5-hydroxymethyl-2-methylpyrimidine diphosphate (R04509, EC 2.7.4.7). Catalysed by hydroxymethylpyrimidine/phosphomethylpyrimidine kinase: Desaci_2367.
8. 4-Amino-5-hydroxymethyl-2-methylpyrimidine diphosphate + 2-(2-Carboxy-4-methylthiazol-5-yl)ethyl phosphate => Thiamin monophosphate. 4-Amino-5-hydroxymethyl-2-methylpyrimidine diphosphate + 2-(2-Carboxy-4-methylthiazol-5-yl)ethyl phosphate <=> Thiamin monophosphate + Diphosphate + CO2 (R10712, EC 2.5.1.3). Catalysed by thiamine-phosphate pyrophosphorylase: Desaci_2369, Desaci_2490.
9. Thiamin monophosphate => Thiamin diphosphate. Reaction R00617. No gene is listed for this step.

De novo pyrimidine biosynthesis, glutamine (+ PRPP) => UMP (module M00051, partly present):
1. L-Glutamine => Carbamoyl phosphate. 2 ATP + L-Glutamine + HCO3- + H2O <=> 2 ADP + Orthophosphate + L-Glutamate + Carbamoyl phosphate (R00575, EC 6.3.5.5). Catalysed by carbamoyl-phosphate synthase large subunit: Desaci_0533, Desaci_3716; carbamoyl-phosphate synthase small subunit: Desaci_0532, Desaci_3717.
2. Carbamoyl phosphate => N-Carbamoyl-L-aspartate. Carbamoyl phosphate + L-Aspartate <=> Orthophosphate + N-Carbamoyl-L-aspartate (R01397, EC 2.1.3.2). Catalysed by aspartate carbamoyltransferase catalytic subunit: Desaci_3719.
3. N-Carbamoyl-L-aspartate => (S)-Dihydroorotate. (S)-Dihydroorotate + H2O <=> N-Carbamoyl-L-aspartate (R01993, EC 3.5.2.3). Catalysed by dihydroorotase: Desaci_3718.
4. (S)-Dihydroorotate => Orotate. (S)-Dihydroorotate + NAD+ <=> Orotate + H+ + NADH (R01869, EC 1.3.1.14). Catalysed by dihydroorotate dehydrogenase electron transfer subunit: Desaci_3715; dihydroorotate dehydrogenase (NAD+) catalytic subunit: Desaci_3714.
5. Orotate + 5-Phospho-alpha-D-ribose 1-diphosphate => Orotidine 5'-phosphate. Orotidine 5'-phosphate + Diphosphate <=> Orotate + 5-Phospho-alpha-D-ribose 1-diphosphate (R01870, EC 2.4.2.10). Catalysed by orotate phosphoribosyltransferase: Desaci_3712.
6. Orotidine 5'-phosphate => UMP. Orotidine 5'-phosphate <=> UMP + CO2 (R00965, EC 4.1.1.23). Catalysed by orotidine-5'-phosphate decarboxylase: Desaci_3713.

Pimeloyl-ACP biosynthesis, BioC-BioH pathway, malonyl-ACP => pimeloyl-ACP (module M00572, partly present):
1. Malonyl-[acyl-carrier protein] => Malonyl-[acp] methyl ester. Reaction R09543. No gene is listed for this step.
2. Malonyl-[acp] methyl ester => 3-Ketoglutaryl-[acp] methyl ester. Malonyl-[acp] methyl ester + Malonyl-[acyl-carrier protein] <=> 3-Ketoglutaryl-[acp] methyl ester + CO2 + Acyl-carrier protein (R10115, EC 2.3.1.179). Catalysed by 3-oxoacyl-[acyl-carrier-protein] synthase II: Desaci_3652.
3. 3-Ketoglutaryl-[acp] methyl ester => 3-Hydroxyglutaryl-[acp] methyl ester. 3-Ketoglutaryl-[acp] methyl ester + NADPH + H+ <=> 3-Hydroxyglutaryl-[acp] methyl ester + NADP+ (R10116, EC 1.1.1.100). Catalysed by 3-oxoacyl-[acyl-carrier protein] reductase: Desaci_2370, Desaci_2606, Desaci_2711, Desaci_2719, Desaci_3655.
4. 3-Hydroxyglutaryl-[acp] methyl ester => Enoylglutaryl-[acp] methyl ester. 3-Hydroxyglutaryl-[acp] methyl ester <=> Enoylglutaryl-[acp] methyl ester + H2O (R10117, EC 4.2.1.59). Catalysed by 3-hydroxyacyl-[acyl-carrier-protein] dehydratase: Desaci_4615.
5. Enoylglutaryl-[acp] methyl ester => Glutaryl-[acp] methyl ester. Reaction R10118. No gene is listed for this step.
6. Glutaryl-[acp] methyl ester => 3-Ketopimeloyl-[acp] methyl ester. Glutaryl-[acp] methyl ester + Malonyl-[acyl-carrier protein] <=> 3-Ketopimeloyl-[acp] methyl ester + CO2 + Acyl-carrier protein (R10119, EC 2.3.1.179). Catalysed by 3-oxoacyl-[acyl-carrier-protein] synthase II: Desaci_3652.
7. 3-Ketopimeloyl-[acp] methyl ester => 3-Hydroxypimeloyl-[acp] methyl ester. 3-Ketopimeloyl-[acp] methyl ester + NADPH + H+ <=> 3-Hydroxypimeloyl-[acp] methyl ester + NADP+ (R10120, EC 1.1.1.100). Catalysed by 3-oxoacyl-[acyl-carrier protein] reductase: Desaci_2370, Desaci_2606, Desaci_2711, Desaci_2719, Desaci_3655.
8. 3-Hydroxypimeloyl-[acp] methyl ester => Enoylpimeloyl-[acp] methyl ester. 3-Hydroxypimeloyl-[acp] methyl ester <=> Enoylpimeloyl-[acp] methyl ester + H2O (R10121, EC 4.2.1.59). Catalysed by 3-hydroxyacyl-[acyl-carrier-protein] dehydratase: Desaci_4615.
9. Enoylpimeloyl-[acp] methyl ester => Pimeloyl-[acyl-carrier protein] methyl ester. Reaction R10122. No gene is listed for this step.
10. Pimeloyl-[acyl-carrier protein] methyl ester => Pimeloyl-[acyl-carrier protein]. Reaction R09725. No gene is listed for this step.

Molybdenum cofactor biosynthesis, GTP => molybdenum cofactor (module M00880, partly present):
1. GTP => (8S)-3',8-Cyclo-7,8-dihydroguanosine 5'-triphosphate. GTP + S-Adenosyl-L-methionine + Reduced acceptor <=> (8S)-3',8-Cyclo-7,8-dihydroguanosine 5'-triphosphate + 5'-Deoxyadenosine + L-Methionine + Acceptor (R09394, EC 4.1.99.22). Catalysed by GTP 3',8-cyclase: Desaci_0780.
2. (8S)-3',8-Cyclo-7,8-dihydroguanosine 5'-triphosphate => Precursor Z. (8S)-3',8-Cyclo-7,8-dihydroguanosine 5'-triphosphate + H2O <=> Precursor Z + Diphosphate (R11372, EC 4.6.1.17). Catalysed by cyclic pyranopterin monophosphate synthase: Desaci_0781.
3. Precursor Z => Molybdopterin. Reaction R09395. No gene is listed for this step.
4. Molybdopterin => Adenylated molybdopterin. ATP + Molybdopterin <=> Diphosphate + Adenylated molybdopterin (R09726, EC 2.7.7.75). Catalysed by molybdopterin adenylyltransferase: Desaci_0783.
5. Adenylated molybdopterin => Molybdoenzyme molybdenum cofactor. Adenylated molybdopterin + Molybdate <=> Molybdoenzyme molybdenum cofactor + AMP + H2O (R09735, EC 2.10.1.1). Catalysed by molybdopterin molybdotransferase: Desaci_3787.

Menaquinone biosynthesis, modified futalosine pathway (module M00931, partly present):
1. Chorismate => 3-[(1-Carboxyvinyl)oxy]benzoate. Chorismate <=> 3-[(1-Carboxyvinyl)oxy]benzoate + H2O (R10666, EC 4.2.1.151). Catalysed by chorismate dehydratase: Desaci_3157.
2. 3-[(1-Carboxyvinyl)oxy]benzoate => 6-Amino-6-deoxyfutalosine. S-Adenosyl-L-methionine + 3-[(1-Carboxyvinyl)oxy]benzoate + H2O <=> 6-Amino-6-deoxyfutalosine + L-Methionine + HCO3- (R10667, EC 2.5.1.120). Catalysed by aminodeoxyfutalosine synthase: Desaci_1904, Desaci_1922.
3. 6-Amino-6-deoxyfutalosine => Dehypoxanthine futalosine. Reaction R10668. No gene is listed for this step.
4. Dehypoxanthine futalosine => Cyclic dehypoxanthine futalosine. Dehypoxanthine futalosine + S-Adenosyl-L-methionine <=> Cyclic dehypoxanthine futalosine + 5'-Deoxyadenosine + L-Methionine (R08588, EC 1.21.98.1). Catalysed by cyclic dehypoxanthinyl futalosine synthase: Desaci_1923.
5. Cyclic dehypoxanthine futalosine => 1,4-Dihydroxy-6-naphthoate. Reaction R08589. No gene is listed for this step.

Further reactions:
1,4-Dihydroxy-2-naphthoyl-CoA => 1,4-Dihydroxy-2-naphthoate. 1,4-Dihydroxy-2-naphthoyl-CoA + H2O <=> 1,4-Dihydroxy-2-naphthoate + CoA (R07262, EC 3.1.2.28). Catalysed by 1,4-dihydroxy-2-naphthoyl-CoA hydrolase: Desaci_2344.
Uroporphyrinogen III => Coproporphyrinogen III. Uroporphyrinogen III <=> Coproporphyrinogen III + 4 CO2 (R03197, EC 4.1.1.37). Catalysed by uroporphyrinogen decarboxylase: Desaci_1012.
1,4-Dihydroxy-2-naphthoate + all-trans-Polyprenyl diphosphate => Demethylmenaquinol. all-trans-Polyprenyl diphosphate + 1,4-Dihydroxy-2-naphthoate <=> Demethylmenaquinol + Diphosphate + CO2 (R10757, EC 2.5.1.74). Catalysed by 1,4-dihydroxy-2-naphthoate polyprenyltransferase: Desaci_1674.
Demethylmenaquinol => Menaquinol. Demethylmenaquinol + S-Adenosyl-L-methionine <=> Menaquinol + S-Adenosyl-L-homocysteine (R09736, EC 2.1.1.163). Catalysed by demethylmenaquinone methyltransferase / 2-methoxy-6-polyprenyl-1,4-benzoquinol methylase: Desaci_3169.
4-Hydroxybenzoate + all-trans-Polyprenyl diphosphate => 4-Hydroxy-3-polyprenylbenzoate. all-trans-Polyprenyl diphosphate + 4-Hydroxybenzoate <=> 4-Hydroxy-3-polyprenylbenzoate + Diphosphate (R05000, EC 2.5.1.39). Catalysed by 4-hydroxybenzoate polyprenyltransferase: Desaci_1921.
4-Hydroxy-3-polyprenylbenzoate => 2-Polyprenylphenol. 2-Polyprenylphenol + CO2 <=> 4-Hydroxy-3-polyprenylbenzoate (R04985, EC 4.1.1.98). Catalysed by flavin prenyltransferase: Desaci_2038.
2-Methoxy-6-all-trans-polyprenyl-1,4-benzoquinol => 5-Methoxy-2-methyl-3-(all-trans-polyprenyl)benzene-1,4-diol. S-Adenosyl-L-methionine + 2-Methoxy-6-all-trans-polyprenyl-1,4-benzoquinol <=> S-Adenosyl-L-homocysteine + 5-Methoxy-2-methyl-3-(all-trans-polyprenyl)benzene-1,4-diol (R09737, EC 2.1.1.201). Catalysed by demethylmenaquinone methyltransferase / 2-methoxy-6-polyprenyl-1,4-benzoquinol methylase: Desaci_3169.
7,8-Dihydroneopterin => 6-(Hydroxymethyl)-7,8-dihydropterin. 7,8-Dihydroneopterin <=> Glycolaldehyde + 6-(Hydroxymethyl)-7,8-dihydropterin (R03504, EC 4.1.2.25). Catalysed by 7,8-dihydroneopterin aldolase/epimerase/oxygenase: Desaci_0083.
6-(Hydroxymethyl)-7,8-dihydropterin => Dihydropteroate. 6-(Hydroxymethyl)-7,8-dihydropterin + 4-Aminobenzoate <=> Dihydropteroate + H2O (R03066, EC 2.5.1.15). Catalysed by dihydropteroate synthase: Desaci_0082.
6-Hydroxymethyl-7,8-dihydropterin diphosphate => Dihydropteroate. 6-Hydroxymethyl-7,8-dihydropterin diphosphate + 4-Aminobenzoate <=> Diphosphate + Dihydropteroate (R03067, EC 2.5.1.15). Catalysed by dihydropteroate synthase: Desaci_0082.
Dihydropteroate => Dihydrofolate. ATP + Dihydropteroate + L-Glutamate <=> ADP + Orthophosphate + Dihydrofolate (R02237, EC 6.3.2.12, 6.3.2.17). Catalysed by dihydrofolate synthase / folylpolyglutamate synthase: Desaci_4324.
D-Glucose 1-phosphate => UDP-glucose. UTP + D-Glucose 1-phosphate <=> Diphosphate + UDP-glucose (R00289, EC 2.7.7.9). Catalysed by UTP--glucose-1-phosphate uridylyltransferase: Desaci_2855, Desaci_4455.
2-Oxo-3-hydroxy-4-phosphobutanoate <=> O-Phospho-4-hydroxy-L-threonine. O-Phospho-4-hydroxy-L-threonine + 2-Oxoglutarate <=> 2-Oxo-3-hydroxy-4-phosphobutanoate + L-Glutamate (R05085, EC 2.6.1.52). Catalysed by phosphoserine aminotransferase: Desaci_4516.
Thiamine => Thiamin diphosphate. ATP + Thiamine <=> AMP + Thiamin diphosphate (R00619, EC 2.7.6.2). Catalysed by thiamine pyrophosphokinase: Desaci_3675.
Dethiobiotin => Biotin. Dethiobiotin + Sulfur donor + 2 S-Adenosyl-L-methionine + 2 e- + 2 H+ <=> Biotin + 2 L-Methionine + 2 5'-Deoxyadenosine (R01078, EC 2.8.1.6). Catalysed by biotin synthase: Desaci_0306.
3-Aminopropanal => beta-Alanine. 3-Aminopropanal + NAD+ + H2O <=> beta-Alanine + NADH + H+ (R00904, EC 1.2.1.3). Catalysed by aldehyde dehydrogenase (NAD+): Desaci_3591.
Octanoyl-[acp] => [Glycine cleavage system H]-N6-octanoyl-L-lysine. Octanoyl-[acp] + Glycine cleavage system H <=> [Glycine cleavage system H]-N6-octanoyl-L-lysine + Acyl-carrier protein (R12428, EC 2.3.1.181). Catalysed by lipoyl(octanoyl) transferase: Desaci_3728.
D-Ribose 5-phosphate + D-Glyceraldehyde 3-phosphate + L-Glutamine => Pyridoxal phosphate. D-Ribose 5-phosphate + D-Glyceraldehyde 3-phosphate + L-Glutamine <=> Pyridoxal phosphate + L-Glutamate + 3 H2O + Orthophosphate (R10089, EC 4.3.3.6). Catalysed by pyridoxal 5'-phosphate synthase pdxS subunit: Desaci_0008, Desaci_3975; pyridoxal 5'-phosphate synthase pdxT subunit: Desaci_0009.
Chorismate => 4-Amino-4-deoxychorismate. Chorismate + L-Glutamine <=> 4-Amino-4-deoxychorismate + L-Glutamate (R01716, EC 2.6.1.85). Catalysed by para-aminobenzoate synthetase component II: Desaci_0281; para-aminobenzoate synthetase component I: Desaci_0282.
4-Amino-4-deoxychorismate => 4-Aminobenzoate. 4-Amino-4-deoxychorismate <=> 4-Aminobenzoate + Pyruvate (R05553, EC 4.1.3.38). Catalysed by 4-amino-4-deoxychorismate lyase: Desaci_0283.
Phylloquinone => Phylloquinol. Phylloquinone + NADH + H+ <=> Phylloquinol + NAD+ (R03816, EC 1.6.5.2). Catalysed by NAD(P)H dehydrogenase (quinone): Desaci_0643, Desaci_2409, Desaci_3244.
GTP => 7,8-Dihydroneopterin 3'-triphosphate. GTP + H2O <=> 7,8-Dihydroneopterin 3'-triphosphate + Formate (R00424, EC 3.5.4.16). Catalysed by GTP cyclohydrolase IA: Desaci_3067.
7,8-Dihydroneopterin 3'-triphosphate => 6-Pyruvoyltetrahydropterin. 7,8-Dihydroneopterin 3'-triphosphate <=> 6-Pyruvoyltetrahydropterin + Triphosphate (R04286, EC 4.2.3.12). Catalysed by 6-pyruvoyltetrahydropterin/6-carboxytetrahydropterin synthase: Desaci_3071.
4-Methyl-5-(2-phosphooxyethyl)thiazole + 4-Amino-5-hydroxymethyl-2-methylpyrimidine diphosphate => Thiamin monophosphate. 4-Amino-5-hydroxymethyl-2-methylpyrimidine diphosphate + 4-Methyl-5-(2-phosphooxyethyl)thiazole <=> Diphosphate + Thiamin monophosphate (R03223, EC 2.5.1.3). Catalysed by thiamine-phosphate pyrophosphorylase: Desaci_2369, Desaci_2490.
Menaquinone => Menaquinol. Menaquinone + H+ + NADH <=> Menaquinol + NAD+ (R02964, EC 1.6.5.2). Catalysed by NAD(P)H dehydrogenase (quinone): Desaci_0643, Desaci_2409, Desaci_3244.
NAD+ => NADP+. ATP + NAD+ <=> ADP + NADP+ (R00104, EC 2.7.1.23). Catalysed by NAD+ kinase: Desaci_3330.
Tetrahydrofolate <=> THF-L-glutamate. ATP + Tetrahydrofolate + L-Glutamate <=> ADP + Orthophosphate + THF-L-glutamate (R00942, EC 6.3.2.17). Catalysed by dihydrofolate synthase / folylpolyglutamate synthase: Desaci_4324.
4-Amino-5-hydroxymethyl-2-methylpyrimidine => 4-Amino-2-methyl-5-(phosphooxymethyl)pyrimidine. ATP + 4-Amino-5-hydroxymethyl-2-methylpyrimidine <=> ADP + 4-Amino-2-methyl-5-(phosphooxymethyl)pyrimidine (R03471, EC 2.7.1.49). Catalysed by hydroxymethylpyrimidine/phosphomethylpyrimidine kinase: Desaci_2367.
5-(2-Hydroxyethyl)-4-methylthiazole => 4-Methyl-5-(2-phosphooxyethyl)thiazole. ATP + 5-(2-Hydroxyethyl)-4-methylthiazole <=> ADP + 4-Methyl-5-(2-phosphooxyethyl)thiazole (R04448, EC 2.7.1.50). Catalysed by hydroxyethylthiazole kinase: Desaci_2368.
Enzyme N6-(dihydrolipoyl)lysine <=> Enzyme N6-(lipoyl)lysine. Enzyme N6-(dihydrolipoyl)lysine + NAD+ <=> Enzyme N6-(lipoyl)lysine + NADH + H+ (R07618, EC 1.8.1.4). Catalysed by dihydrolipoyl dehydrogenase: Desaci_3767.
Pyridoxal <=> Pyridoxal phosphate. ATP + Pyridoxal <=> ADP + Pyridoxal phosphate (R00174, EC 2.7.1.35). Catalysed by pyridoxine kinase: Desaci_0392.
L-Methionine => S-Adenosyl-L-methionine. Orthophosphate + Diphosphate + S-Adenosyl-L-methionine <=> ATP + L-Methionine + H2O (R00177, EC 2.5.1.6). Catalysed by S-adenosylmethionine synthetase: Desaci_3694.
Nicotinate => Nicotinate D-ribonucleotide. Nicotinate D-ribonucleotide + Diphosphate + ADP + Orthophosphate <=> Nicotinate + 5-Phospho-alpha-D-ribose 1-diphosphate + ATP + H2O + H+ (R01724, EC 6.3.4.21). Catalysed by nicotinate phosphoribosyltransferase: Desaci_0539.
Cob(I)alamin => Cobamide coenzyme. ATP + Cob(I)alamin <=> Triphosphate + Cobamide coenzyme (R01492, EC 2.5.1.17). Catalysed by cob(I)alamin adenosyltransferase: Desaci_2445, Desaci_2816, Desaci_3103.
Pyridoxine <=> Pyridoxine phosphate. ATP + Pyridoxine <=> ADP + Pyridoxine phosphate (R01909, EC 2.7.1.35). Catalysed by pyridoxine kinase: Desaci_0392.
L-Cysteine => [Enzyme]-S-sulfanylcysteine. [Enzyme]-cysteine + L-Cysteine <=> [Enzyme]-S-sulfanylcysteine + L-Alanine (R07460, EC 2.8.1.7). Catalysed by cysteine desulfurase: Desaci_3461.
Reduced FMN => Dimethylbenzimidazole. Reduced FMN + Oxygen <=> Dimethylbenzimidazole + D-Erythrose 4-phosphate + H2O (R09083, EC 1.13.11.79). Catalysed by 5,6-dimethylbenzimidazole synthase: Desaci_1485.
THF-polyglutamate <=> THF-polyglutamate. ATP + THF-polyglutamate(n) + L-Glutamate <=> ADP + Orthophosphate + THF-polyglutamate(n+1) (R04241, EC 6.3.2.17). Catalysed by dihydrofolate synthase / folylpolyglutamate synthase: Desaci_4324.

Other genes on the map:
Desaci_0084: 2-amino-4-hydroxy-6-hydroxymethyldihydropteridine pyrophosphokinase [K00950; EC 2.7.6.3]

Modules complete in this genome:
Adenine ribonucleotide biosynthesis, IMP => ADP,ATP (M00049)
Pyrimidine ribonucleotide biosynthesis, UMP => UDP/UTP,CDP/CTP (M00052)
C1-unit interconversion, prokaryotes (M00140)
NAD biosynthesis, aspartate => quinolinate => NAD (M00115)
Pantothenate biosynthesis, valine/L-aspartate => pantothenate (M00119)
Coenzyme A biosynthesis, pantothenate => CoA (M00120)
Heme biosynthesis, archaea, siroheme => heme (M00847)
Pyridoxal phosphate biosynthesis, R5P + glyceraldehyde-3P + glutamine => pyridoxal-P (M00916)
